# Polyketide sugar unit biosynthesis - Pseudomonas aeruginosa PA1
KEGG pathway paep00523
Organism: Pseudomonas aeruginosa PA1 (Prokaryotes > Bacteria > other Gammaproteobacteria > Pseudomonas)
Derived from the reference map by orthology, which does not show that the pathway is active here.
Class: Metabolism > Metabolism of terpenoids and polyketides

dTDP-L-Rha biosynthesis, Glc-1P => dTDP-L-Rha (module M00793, complete in this genome)
Step 1: D-Glucose 1-phosphate => dTDP-glucose. dTTP + D-Glucose 1-phosphate <=> Diphosphate + dTDP-glucose (R02328, EC 2.7.7.24). Catalysed by glucose-1-phosphate thymidylyltransferase: PA1S_27955.
Step 2: dTDP-glucose => dTDP-4-oxo-6-deoxy-D-glucose. dTDP-glucose <=> dTDP-4-oxo-6-deoxy-D-glucose + H2O (R06513, EC 4.2.1.46). Catalysed by dTDP-glucose 4,6-dehydratase: PA1S_27945.
Step 3: dTDP-4-oxo-6-deoxy-D-glucose <=> dTDP-4-dehydro-beta-L-rhamnose (R06514, EC 5.1.3.13). Catalysed by dTDP-4-dehydrorhamnose 3,5-epimerase: PA1S_27960.
Step 4: dTDP-4-dehydro-beta-L-rhamnose => dTDP-L-rhamnose. dTDP-L-rhamnose + NADP+ <=> dTDP-4-dehydro-beta-L-rhamnose + NADPH + H+ (R02777, EC 1.1.1.133). Catalysed by dTDP-4-dehydrorhamnose reductase: PA1S_04485, PA1S_27950.

Modules complete in this genome
dTDP-L-Rha biosynthesis, Glc-1P => dTDP-L-Rha (M00793)
